# Biosynthesis of secondary metabolites - Dehalobacter sp. TBBPA1
KEGG pathway deht01110
Organism: Dehalobacter sp. TBBPA1 (Prokaryotes > Bacteria > Clostridia > Dehalobacter)
The steps and any description are KEGG's general ones. This genome's genes are matched to them by orthology.
Only part of this genome's gene assignments is listed here.
Class: Pathway map

## Reactions
- 3-(Imidazol-4-yl)-2-oxopropyl phosphate <=> L-Histidinol phosphate. L-Histidinol phosphate + 2-Oxoglutarate <=> 3-(Imidazol-4-yl)-2-oxopropyl phosphate + L-Glutamate (R03243, EC 2.6.1.9). Catalysed by histidinol-phosphate aminotransferase: hisC (AB3489_04150).
- L-Methionine <=> S-Adenosyl-L-methionine. Orthophosphate + Diphosphate + S-Adenosyl-L-methionine <=> ATP + L-Methionine + H2O (R00177, EC 2.5.1.6). Catalysed by S-adenosylmethionine synthetase: metK (AB3489_04090).
- 2-Dehydro-3-deoxy-D-arabino-heptonate 7-phosphate <=> 3-Dehydroquinate. 2-Dehydro-3-deoxy-D-arabino-heptonate 7-phosphate <=> 3-Dehydroquinate + Orthophosphate (R03083, EC 4.2.3.4). Catalysed by 3-dehydroquinate synthase: aroB (AB3489_08735).
- Phenylpyruvate <=> L-Phenylalanine. L-Phenylalanine + 2-Oxoglutarate <=> Phenylpyruvate + L-Glutamate (R00694, EC 2.6.1.9). Catalysed by histidinol-phosphate aminotransferase: hisC.
- Fe-coproporphyrin III <=> Heme. Fe-coproporphyrin III + 2 S-Adenosyl-L-methionine <=> Heme + 2 CO2 + 2 5'-Deoxyadenosine + 2 L-Methionine (R12002, EC 1.3.98.6). Catalysed by AdoMet-dependent heme synthase: nirJ2 (AB3489_05660).
- Pyruvate <=> Phosphoenolpyruvate. ATP + Pyruvate <=> ADP + Phosphoenolpyruvate (R00200, EC 2.7.1.40). Catalysed by pyruvate kinase: pyk (AB3489_07875).
- L-Tyrosine <=> 3-(4-Hydroxyphenyl)pyruvate. L-Tyrosine + 2-Oxoglutarate <=> 3-(4-Hydroxyphenyl)pyruvate + L-Glutamate (R00734, EC 2.6.1.9). Catalysed by histidinol-phosphate aminotransferase: hisC.
- L-Glutamate <=> 2-Oxoglutarate. 2 L-Glutamate + NADP+ <=> L-Glutamine + 2-Oxoglutarate + NADPH + H+ (R00114, EC 1.4.1.13). Catalysed by glutamate synthase (NADPH) large chain: gltB (AB3489_03110).
- O-Phospho-L-serine <=> 3-Phosphonooxypyruvate. O-Phospho-L-serine + 2-Oxoglutarate <=> 3-Phosphonooxypyruvate + L-Glutamate (R04173, EC 2.6.1.52). Catalysed by phosphoserine aminotransferase: serC (AB3489_00680).
- ADP <=> ATP. ATP + NDP <=> ADP + Nucleoside triphosphate (R00331, EC 2.7.4.6). Catalysed by nucleoside-diphosphate kinase: ndk (AB3489_00580).
- (S)-Malate <=> Fumarate. (S)-Malate <=> Fumarate + H2O (R01082, EC 4.2.1.2). Catalysed by fumarate hydratase subunit beta: AB3489_13010.
- Xanthosine 5'-phosphate <=> Xanthine. Xanthosine 5'-phosphate + Diphosphate <=> Xanthine + 5-Phospho-alpha-D-ribose 1-diphosphate (R02142, EC 2.4.2.8). Catalysed by hypoxanthine phosphoribosyltransferase: hpt (AB3489_03355), hpt (AB3489_05310).
- 2-(Formamido)-N1-(5'-phosphoribosyl)acetamidine <=> Aminoimidazole ribotide. ATP + 2-(Formamido)-N1-(5'-phosphoribosyl)acetamidine <=> ADP + Orthophosphate + Aminoimidazole ribotide (R04208, EC 6.3.3.1). Catalysed by phosphoribosylformylglycinamidine cyclo-ligase: purM (AB3489_10140).

## Other genes on the map
- aguB (AB3489_07520): N-carbamoylputrescine amidase [K12251; EC 3.5.1.53]
